pyruvate fermentation to acetate IV in an organism or community that the file does not name
Subsystem of output_pathwaytools_ec042 (PaulineGHG/aucomana), a genome-scale metabolic model of an organism or community that the file does not name. It holds 3 reactions and 6 genes.

reaction | equation | compartment | EC | gene rule | PMID
ACETATEKIN-RXN: Acetate kinase | ATP + acetate ⇌ ADP + acetyl phosphate | cytosol | - | (EC042_3407) or (EC042_2537) | -
PHOSACETYLTRANS-RXN: phosphate acetyltransferase | phosphate + acetyl-CoA ⇌ acetyl phosphate + coenzyme A | cytosol | - | EC042_2538 | -
PYRUVFORMLY-RXN: formate acetyltransferase 2 | formate + acetyl-CoA ⇌ pyruvate + coenzyme A | cytosol | - | (EC042_0912) or (EC042_0993) or (EC042_4326) | -

Genes: EC042_3407, EC042_2537, EC042_2538, EC042_0912, EC042_0993, EC042_4326